Cysteine Metabolism in an organism or community that the file does not name
Subsystem of SRR9220590.asm1 (Gibbons-Lab/2021_microbiome_course_data), a genome-scale metabolic model of an organism or community that the file does not name. It holds 16 reactions and 16 genes.
The model file names no subsystems; reactions are grouped by the subsystem or pathway that their identifiers have in BiGG, VMH, KEGG or MetaCyc, so a group may be only a fragment of its pathway.

- 3-Sulfino-L-alanine + 2-Oxoglutarate + H+ <=> 3-Sulfinopyruvate + L-Glutamate in the cytosol. 3-sulfino-alanine transaminase (irreversible) (EC 2.6.1.1), encoded by k141_103_283 or k141_80_112.
- Cys Gly + H2O => L-Cysteine + Glycine in the cytosol. Alanyl aminopeptidase (cys-gly) (EC 3.4.11.1, 3.4.11.2, 3.4.11.23, 3.4.13.-, 3.4.13.18), encoded by k141_39_118 or k141_39_189 or k141_4_225 or (k141_37_60 and k141_64_104).
- L-Cysteine + H2O => Hydrogen sulfide + Ammonium + Pyruvate in the cytosol. Cysteine Desulfhydrase (EC 4.4.1.1, 4.4.1.28, 4.4.1.8), encoded by k141_31_41 or k141_31_42 or k141_45_28.
- O-Acetyl-L-serine + Hydrogen sulfide => Acetate + L-Cysteine + H+ in the cytosol. Cysteine synthase (EC 2.5.1.47, 2.5.1.65), encoded by k141_31_37 or k141_31_38.
- L-Cysteine <=> L-Alanine + Sulfur in the cytosol. Cysteine desulfurase, encoded by k141_39_189.
- 2-Oxoglutarate + L-Cysteine => L-Glutamate + Mercaptopyruvate in the cytosol. Cysteine transaminase (EC 2.6.1.1, 2.6.1.3), encoded by k141_103_283 or k141_80_112.
- O-Acetyl-L-serine + Hydrogen sulfide => Acetate + L-Cysteine + H+ in the cytosol. Cysteine synthase (EC 2.5.1.47, 2.5.1.65), encoded by k141_31_37.
- 3-Sulfino-L-alanine + 2-Oxoglutarate + H+ => 3-Sulfinopyruvate + L-Glutamate in the cytosol. ASPA2, encoded by k141_103_283.
- ATP + GTP + H2O + Sulfate => Adenosine 5'-phosphosulfate + GDP + Phosphate + Diphosphate in the cytosol. Sulfate adenyltransferase (EC 2.7.7.4), encoded by k141_39_163.
- Adenosine 5'-phosphosulfate + ATP => ADP + H+ + 3'-Phosphoadenylyl sulfate in the cytosol. Adenylyl-sulfate kinase (EC 2.7.1.25), encoded by k141_39_163.
- 3'-Phosphoadenylyl sulfate + Reduced thioredoxin => 2 H+ + Adenosine 3',5'-bisphosphate + Sulfite + Oxidized thioredoxin in the cytosol. Phosphoadenylyl-sulfate reductase (thioredoxin) (EC 1.8.4.8), encoded by k141_68_97.
- 5 H+ + 3 Nicotinamide adenine dinucleotide phosphate - reduced + Sulfite => 3 H2O + Hydrogen sulfide + 3 Nicotinamide adenine dinucleotide phosphate in the cytosol. Sulfite reductase (NADPH2) (EC 1.8.1.2), encoded by k141_59_7.
- Acetyl-CoA + L-Serine <=> O-Acetyl-L-serine + Coenzyme A in the cytosol. Serine O-acetyltransferase (EC 2.3.1.30), encoded by k141_85_13.
- O-Acetyl-L-serine + Reduced thioredoxin + Thiosulfate => Acetate + L-Cysteine + H+ + Sulfite + Oxidized thioredoxin in the cytosol. Cysteine synthase  Thiosulfate (EC 2.5.1.47, 2.5.1.49, 4.2.99.8), encoded by k141_31_37 or k141_31_38.
- O-Acetyl-L-serine + Thiosulfate => Acetate + S-Sulfo-L-cysteine in the cytosol. O-acetyl-L-serine sulfhydrylase (EC 2.5.1.47), encoded by k141_31_37 or k141_31_41.
- 2 Reduced glutathione + S-Sulfo-L-cysteine => L-Cysteine + Oxidized glutathione + H+ + Sulfite in the cytosol. S-sulfo-L-cysteine sulfite lyase, no gene assigned.